Phenylalanine metabolism in Sinorhizobium fredii NGR234
Subsystem of KBase model GCF_000018545.1, a genome-scale metabolic model of Sinorhizobium fredii NGR234. It holds 7 reactions and 17 genes.
The model file names no subsystems; reactions are grouped by the subsystem or pathway that their identifiers have in BiGG, VMH, KEGG or MetaCyc, so a group may be only a fragment of its pathway.

1. 2-phenylacetamide amidohydrolase (rxn01843_c0), EC 3.5.1.4
   H2O + H+ + 2-Phenylacetamide ⇌ NH3 + PACT  (cytosol)
   Genes: NGR_c25290 and NGR_c26630

2. Phenylacetate:CoA ligase (rxn01842_c0), EC 6.2.1.30
   ATP + CoA + PACT → PPi + AMP + 2 H+ + Phenylacetyl-CoA  (cytosol)
   Genes: NGR_c26110

3. L-phenylalanine carboxy-lyase (phenylethylamine-forming) (rxn00497_c0), EC 4.1.1.28, 4.1.1.53
   L-Phenylalanine + H+ → CO2 + Phenethylamine  (cytosol)
   Genes: NGR_c24320 and NGR_b20140

4. (S)-3-hydroxyacyl-CoA:NAD+ oxidoreductase (rxn04750_c0), EC 1.1.1.157, 1.1.1.35
   NAD + 4 H+ + (3S)-3-Hydroxyadipyl-CoA ⇌ NADH + 3-Oxoadipyl-CoA  (cytosol)
   Genes: NGR_b02630 and NGR_c01670 and NGR_c26080 and NGR_c21580

5. 2-oxopent-4-enoate hydratase (rxn01893_c0), EC 4.2.1.80
   H2O + Oxopent-4-enoate → 4-Hydroxy-2-oxovalerate  (cytosol)
   Genes: NGR_b22610

6. L-Phenylalanine:2-oxoglutarate aminotransferase (rxn00493_c0), EC 2.6.1.1, 2.6.1.5, 2.6.1.57
   2-Oxoglutarate + L-Phenylalanine ⇌ L-Glutamate + Phenylpyruvate  (cytosol)
   Genes: NGR_c36470 or (NGR_c32780 and NGR_a01000 and NGR_c27080)

7. Phenylpyruvate:oxygen oxidoreductase (hydroxylating,decarboxylating) (rxn00999_c0), EC 1.13.11.27
   O2 + Phenylpyruvate → CO2 + 2-Hydroxyphenylacetate  (cytosol)
   Genes: NGR_b22740 and NGR_c30010 and NGR_b00190

Genes: NGR_c25290, NGR_c26630, NGR_b22740, NGR_c30010, NGR_b00190, NGR_c26110, NGR_c24320, NGR_b20140, NGR_b02630, NGR_c01670, NGR_c26080, NGR_c21580, NGR_b22610, NGR_c36470, NGR_c32780, NGR_a01000, NGR_c27080